ecModel (SysBioChalmers/EnzymeConstrained_humanModels): Transport (part 76 of 100)
Organism: Homo sapiens
21240 reactions and 2308 genes.
The model file names no subsystems; reactions are grouped by the subsystem or pathway that their identifiers have in BiGG, VMH, KEGG or MetaCyc, so a group may be only a fragment of its pathway.

- 9.4162e-05 prot_O95477 [extracellular] + pmet_PCHOLAR_HSABCt [cytosol] => ADP [cytosol] + H+ [cytosol] + Pi [cytosol] + 1-Arachidonoyl-Glycero-3-Phosphocholine [extracellular]. Transport of 1-Arachidonoyl-Glycero-3-Phosphocholine (No4), encoded by ABCA1.
- 2.17865e-06 prot_O60312 [extracellular] + pmet_PCHOLAR_HSABCt [cytosol] => ADP [cytosol] + H+ [cytosol] + Pi [cytosol] + 1-Arachidonoyl-Glycero-3-Phosphocholine [extracellular]. Transport of 1-Arachidonoyl-Glycero-3-Phosphocholine (No5), encoded by ATP10A.
- 9.4162e-05 prot_P21439 [extracellular] + pmet_PCHOLDOC_HSABCt [cytosol] => ADP [cytosol] + H+ [cytosol] + Pi [cytosol] + 1-Docosahexaenoylglycerophosphocholine [extracellular]. Transport of 1-Docosahexaenoylglycerophosphocholine (No1), encoded by ABCB4.
- 2.17865e-06 prot_O43520 [extracellular] + pmet_PCHOLDOC_HSABCt [cytosol] => ADP [cytosol] + H+ [cytosol] + Pi [cytosol] + 1-Docosahexaenoylglycerophosphocholine [extracellular]. Transport of 1-Docosahexaenoylglycerophosphocholine (No2), encoded by ATP8B1.
- 2.17865e-06 prot_P98198 [extracellular] + pmet_PCHOLDOC_HSABCt [cytosol] => ADP [cytosol] + H+ [cytosol] + Pi [cytosol] + 1-Docosahexaenoylglycerophosphocholine [extracellular]. Transport of 1-Docosahexaenoylglycerophosphocholine (No3), encoded by ATP8B2.
- 9.4162e-05 prot_O95477 [extracellular] + pmet_PCHOLDOC_HSABCt [cytosol] => ADP [cytosol] + H+ [cytosol] + Pi [cytosol] + 1-Docosahexaenoylglycerophosphocholine [extracellular]. Transport of 1-Docosahexaenoylglycerophosphocholine (No4), encoded by ABCA1.
- 2.17865e-06 prot_O60312 [extracellular] + pmet_PCHOLDOC_HSABCt [cytosol] => ADP [cytosol] + H+ [cytosol] + Pi [cytosol] + 1-Docosahexaenoylglycerophosphocholine [extracellular]. Transport of 1-Docosahexaenoylglycerophosphocholine (No5), encoded by ATP10A.
- 9.4162e-05 prot_P21439 [extracellular] + pmet_PCHOLEIC_HSABCt [cytosol] => ADP [cytosol] + H+ [cytosol] + Pi [cytosol] + 1-Eicosadienoylglycerophosphocholine (Delta 11,14) [extracellular]. Transport of 1-Eicosadienoylglycerophosphocholine (Delta 11, 14) (No1), encoded by ABCB4.
- 2.17865e-06 prot_O43520 [extracellular] + pmet_PCHOLEIC_HSABCt [cytosol] => ADP [cytosol] + H+ [cytosol] + Pi [cytosol] + 1-Eicosadienoylglycerophosphocholine (Delta 11,14) [extracellular]. Transport of 1-Eicosadienoylglycerophosphocholine (Delta 11, 14) (No2), encoded by ATP8B1.
- 2.17865e-06 prot_P98198 [extracellular] + pmet_PCHOLEIC_HSABCt [cytosol] => ADP [cytosol] + H+ [cytosol] + Pi [cytosol] + 1-Eicosadienoylglycerophosphocholine (Delta 11,14) [extracellular]. Transport of 1-Eicosadienoylglycerophosphocholine (Delta 11, 14) (No3), encoded by ATP8B2.
- 9.4162e-05 prot_O95477 [extracellular] + pmet_PCHOLEIC_HSABCt [cytosol] => ADP [cytosol] + H+ [cytosol] + Pi [cytosol] + 1-Eicosadienoylglycerophosphocholine (Delta 11,14) [extracellular]. Transport of 1-Eicosadienoylglycerophosphocholine (Delta 11, 14) (No4), encoded by ABCA1.
- 2.17865e-06 prot_O60312 [extracellular] + pmet_PCHOLEIC_HSABCt [cytosol] => ADP [cytosol] + H+ [cytosol] + Pi [cytosol] + 1-Eicosadienoylglycerophosphocholine (Delta 11,14) [extracellular]. Transport of 1-Eicosadienoylglycerophosphocholine (Delta 11, 14) (No5), encoded by ATP10A.
- 9.4162e-05 prot_P21439 [extracellular] + pmet_PCHOLET_HSABCt [cytosol] => ADP [cytosol] + H+ [cytosol] + Pi [cytosol] + 1-Eicosatrienoylglycerophosphocholine (Delta 11, 14, 17) [extracellular]. Transport of 1-Eicosatrienoylglycerophosphocholine (Delta 11, 14, 17) (No1), encoded by ABCB4.
- 2.17865e-06 prot_O43520 [extracellular] + pmet_PCHOLET_HSABCt [cytosol] => ADP [cytosol] + H+ [cytosol] + Pi [cytosol] + 1-Eicosatrienoylglycerophosphocholine (Delta 11, 14, 17) [extracellular]. Transport of 1-Eicosatrienoylglycerophosphocholine (Delta 11, 14, 17) (No2), encoded by ATP8B1.
- 2.17865e-06 prot_P98198 [extracellular] + pmet_PCHOLET_HSABCt [cytosol] => ADP [cytosol] + H+ [cytosol] + Pi [cytosol] + 1-Eicosatrienoylglycerophosphocholine (Delta 11, 14, 17) [extracellular]. Transport of 1-Eicosatrienoylglycerophosphocholine (Delta 11, 14, 17) (No3), encoded by ATP8B2.
- 9.4162e-05 prot_O95477 [extracellular] + pmet_PCHOLET_HSABCt [cytosol] => ADP [cytosol] + H+ [cytosol] + Pi [cytosol] + 1-Eicosatrienoylglycerophosphocholine (Delta 11, 14, 17) [extracellular]. Transport of 1-Eicosatrienoylglycerophosphocholine (Delta 11, 14, 17) (No4), encoded by ABCA1.
- 2.17865e-06 prot_O60312 [extracellular] + pmet_PCHOLET_HSABCt [cytosol] => ADP [cytosol] + H+ [cytosol] + Pi [cytosol] + 1-Eicosatrienoylglycerophosphocholine (Delta 11, 14, 17) [extracellular]. Transport of 1-Eicosatrienoylglycerophosphocholine (Delta 11, 14, 17) (No5), encoded by ATP10A.
- 9.4162e-05 prot_P21439 [extracellular] + pmet_PCHOLHEP_HSABCt [cytosol] => ADP [cytosol] + H+ [cytosol] + Pi [cytosol] + 1-Heptadecanoylglycerophosphocholine [extracellular]. Transport of 1-Heptadecanoylglycerophosphocholine (No1), encoded by ABCB4.
- 2.17865e-06 prot_O43520 [extracellular] + pmet_PCHOLHEP_HSABCt [cytosol] => ADP [cytosol] + H+ [cytosol] + Pi [cytosol] + 1-Heptadecanoylglycerophosphocholine [extracellular]. Transport of 1-Heptadecanoylglycerophosphocholine (No2), encoded by ATP8B1.
- 2.17865e-06 prot_P98198 [extracellular] + pmet_PCHOLHEP_HSABCt [cytosol] => ADP [cytosol] + H+ [cytosol] + Pi [cytosol] + 1-Heptadecanoylglycerophosphocholine [extracellular]. Transport of 1-Heptadecanoylglycerophosphocholine (No3), encoded by ATP8B2.
- 9.4162e-05 prot_O95477 [extracellular] + pmet_PCHOLHEP_HSABCt [cytosol] => ADP [cytosol] + H+ [cytosol] + Pi [cytosol] + 1-Heptadecanoylglycerophosphocholine [extracellular]. Transport of 1-Heptadecanoylglycerophosphocholine (No4), encoded by ABCA1.
- 2.17865e-06 prot_O60312 [extracellular] + pmet_PCHOLHEP_HSABCt [cytosol] => ADP [cytosol] + H+ [cytosol] + Pi [cytosol] + 1-Heptadecanoylglycerophosphocholine [extracellular]. Transport of 1-Heptadecanoylglycerophosphocholine (No5), encoded by ATP10A.
- 9.4162e-05 prot_P21439 [extracellular] + pmet_PCHOLLINL_HSABCt [cytosol] => ADP [cytosol] + H+ [cytosol] + Pi [cytosol] + 1-Linoleoylglycerophosphocholine (Delta 9,12) [extracellular]. Transport of 1-Linoleoylglycerophosphocholine (Delta 9, 12) (No1), encoded by ABCB4.
- 2.17865e-06 prot_O43520 [extracellular] + pmet_PCHOLLINL_HSABCt [cytosol] => ADP [cytosol] + H+ [cytosol] + Pi [cytosol] + 1-Linoleoylglycerophosphocholine (Delta 9,12) [extracellular]. Transport of 1-Linoleoylglycerophosphocholine (Delta 9, 12) (No2), encoded by ATP8B1.
- 2.17865e-06 prot_P98198 [extracellular] + pmet_PCHOLLINL_HSABCt [cytosol] => ADP [cytosol] + H+ [cytosol] + Pi [cytosol] + 1-Linoleoylglycerophosphocholine (Delta 9,12) [extracellular]. Transport of 1-Linoleoylglycerophosphocholine (Delta 9, 12) (No3), encoded by ATP8B2.
- 9.4162e-05 prot_O95477 [extracellular] + pmet_PCHOLLINL_HSABCt [cytosol] => ADP [cytosol] + H+ [cytosol] + Pi [cytosol] + 1-Linoleoylglycerophosphocholine (Delta 9,12) [extracellular]. Transport of 1-Linoleoylglycerophosphocholine (Delta 9, 12) (No4), encoded by ABCA1.
- 2.17865e-06 prot_O60312 [extracellular] + pmet_PCHOLLINL_HSABCt [cytosol] => ADP [cytosol] + H+ [cytosol] + Pi [cytosol] + 1-Linoleoylglycerophosphocholine (Delta 9,12) [extracellular]. Transport of 1-Linoleoylglycerophosphocholine (Delta 9, 12) (No5), encoded by ATP10A.
- 9.4162e-05 prot_P21439 [extracellular] + pmet_PCHOLMYR_HsABCt [cytosol] => ADP [cytosol] + H+ [cytosol] + Pi [cytosol] + 1-Myristoylglycerophosphocholine [extracellular]. Transport of 1-Myristoylglycerophosphocholine (No1), encoded by ABCB4.
- 2.17865e-06 prot_O43520 [extracellular] + pmet_PCHOLMYR_HsABCt [cytosol] => ADP [cytosol] + H+ [cytosol] + Pi [cytosol] + 1-Myristoylglycerophosphocholine [extracellular]. Transport of 1-Myristoylglycerophosphocholine (No2), encoded by ATP8B1.
- 2.17865e-06 prot_P98198 [extracellular] + pmet_PCHOLMYR_HsABCt [cytosol] => ADP [cytosol] + H+ [cytosol] + Pi [cytosol] + 1-Myristoylglycerophosphocholine [extracellular]. Transport of 1-Myristoylglycerophosphocholine (No3), encoded by ATP8B2.
- 9.4162e-05 prot_O95477 [extracellular] + pmet_PCHOLMYR_HsABCt [cytosol] => ADP [cytosol] + H+ [cytosol] + Pi [cytosol] + 1-Myristoylglycerophosphocholine [extracellular]. Transport of 1-Myristoylglycerophosphocholine (No4), encoded by ABCA1.
- 2.17865e-06 prot_O60312 [extracellular] + pmet_PCHOLMYR_HsABCt [cytosol] => ADP [cytosol] + H+ [cytosol] + Pi [cytosol] + 1-Myristoylglycerophosphocholine [extracellular]. Transport of 1-Myristoylglycerophosphocholine (No5), encoded by ATP10A.
- 9.4162e-05 prot_P21439 [extracellular] + pmet_PCHOLN15_HSABCt [cytosol] => ADP [cytosol] + H+ [cytosol] + Pi [cytosol] + 1-Pentadecanoylglycerophosphocholine, Sn1-Lpc (15:0) [extracellular]. Transport of 1-Pentadecanoylglycerophosphocholine, Sn1-Lpc (15:0) (No1), encoded by ABCB4.
- 2.17865e-06 prot_O43520 [extracellular] + pmet_PCHOLN15_HSABCt [cytosol] => ADP [cytosol] + H+ [cytosol] + Pi [cytosol] + 1-Pentadecanoylglycerophosphocholine, Sn1-Lpc (15:0) [extracellular]. Transport of 1-Pentadecanoylglycerophosphocholine, Sn1-Lpc (15:0) (No2), encoded by ATP8B1.
- 2.17865e-06 prot_P98198 [extracellular] + pmet_PCHOLN15_HSABCt [cytosol] => ADP [cytosol] + H+ [cytosol] + Pi [cytosol] + 1-Pentadecanoylglycerophosphocholine, Sn1-Lpc (15:0) [extracellular]. Transport of 1-Pentadecanoylglycerophosphocholine, Sn1-Lpc (15:0) (No3), encoded by ATP8B2.
- 9.4162e-05 prot_O95477 [extracellular] + pmet_PCHOLN15_HSABCt [cytosol] => ADP [cytosol] + H+ [cytosol] + Pi [cytosol] + 1-Pentadecanoylglycerophosphocholine, Sn1-Lpc (15:0) [extracellular]. Transport of 1-Pentadecanoylglycerophosphocholine, Sn1-Lpc (15:0) (No4), encoded by ABCA1.
- 2.17865e-06 prot_O60312 [extracellular] + pmet_PCHOLN15_HSABCt [cytosol] => ADP [cytosol] + H+ [cytosol] + Pi [cytosol] + 1-Pentadecanoylglycerophosphocholine, Sn1-Lpc (15:0) [extracellular]. Transport of 1-Pentadecanoylglycerophosphocholine, Sn1-Lpc (15:0) (No5), encoded by ATP10A.
- 9.4162e-05 prot_P21439 [extracellular] + pmet_PCHOLN183_HSABCt [cytosol] => ADP [cytosol] + H+ [cytosol] + Pi [cytosol] + 1-Octadeca-Trienoylglycerophosphocholine, Sn1-Lpc (18:3, Delta 9, 12, 15) [extracellular]. Transport of 1-Octadeca-Trienoylglycerophosphocholine, Sn1-Lpc (18:3, Delta 9, 12, 15) (No1), encoded by ABCB4.
- 2.17865e-06 prot_O43520 [extracellular] + pmet_PCHOLN183_HSABCt [cytosol] => ADP [cytosol] + H+ [cytosol] + Pi [cytosol] + 1-Octadeca-Trienoylglycerophosphocholine, Sn1-Lpc (18:3, Delta 9, 12, 15) [extracellular]. Transport of 1-Octadeca-Trienoylglycerophosphocholine, Sn1-Lpc (18:3, Delta 9, 12, 15) (No2), encoded by ATP8B1.
- 2.17865e-06 prot_P98198 [extracellular] + pmet_PCHOLN183_HSABCt [cytosol] => ADP [cytosol] + H+ [cytosol] + Pi [cytosol] + 1-Octadeca-Trienoylglycerophosphocholine, Sn1-Lpc (18:3, Delta 9, 12, 15) [extracellular]. Transport of 1-Octadeca-Trienoylglycerophosphocholine, Sn1-Lpc (18:3, Delta 9, 12, 15) (No3), encoded by ATP8B2.
- 9.4162e-05 prot_O95477 [extracellular] + pmet_PCHOLN183_HSABCt [cytosol] => ADP [cytosol] + H+ [cytosol] + Pi [cytosol] + 1-Octadeca-Trienoylglycerophosphocholine, Sn1-Lpc (18:3, Delta 9, 12, 15) [extracellular]. Transport of 1-Octadeca-Trienoylglycerophosphocholine, Sn1-Lpc (18:3, Delta 9, 12, 15) (No4), encoded by ABCA1.
- 2.17865e-06 prot_O60312 [extracellular] + pmet_PCHOLN183_HSABCt [cytosol] => ADP [cytosol] + H+ [cytosol] + Pi [cytosol] + 1-Octadeca-Trienoylglycerophosphocholine, Sn1-Lpc (18:3, Delta 9, 12, 15) [extracellular]. Transport of 1-Octadeca-Trienoylglycerophosphocholine, Sn1-Lpc (18:3, Delta 9, 12, 15) (No5), encoded by ATP10A.
- 9.4162e-05 prot_P21439 [extracellular] + pmet_PCHOLN1836_HSABCt [cytosol] => ADP [cytosol] + H+ [cytosol] + Pi [cytosol] + 1-Octadeca-Trienoylglycerophosphocholine, Sn1-Lpc (18:3, Delta 6, 9, 12) [extracellular]. Transport of 1-Octadeca-Trienoylglycerophosphocholine, Sn1-Lpc (18:3, Delta 6, 9, 12) (No1), encoded by ABCB4.
- 2.17865e-06 prot_O43520 [extracellular] + pmet_PCHOLN1836_HSABCt [cytosol] => ADP [cytosol] + H+ [cytosol] + Pi [cytosol] + 1-Octadeca-Trienoylglycerophosphocholine, Sn1-Lpc (18:3, Delta 6, 9, 12) [extracellular]. Transport of 1-Octadeca-Trienoylglycerophosphocholine, Sn1-Lpc (18:3, Delta 6, 9, 12) (No2), encoded by ATP8B1.
- 2.17865e-06 prot_P98198 [extracellular] + pmet_PCHOLN1836_HSABCt [cytosol] => ADP [cytosol] + H+ [cytosol] + Pi [cytosol] + 1-Octadeca-Trienoylglycerophosphocholine, Sn1-Lpc (18:3, Delta 6, 9, 12) [extracellular]. Transport of 1-Octadeca-Trienoylglycerophosphocholine, Sn1-Lpc (18:3, Delta 6, 9, 12) (No3), encoded by ATP8B2.
- 9.4162e-05 prot_O95477 [extracellular] + pmet_PCHOLN1836_HSABCt [cytosol] => ADP [cytosol] + H+ [cytosol] + Pi [cytosol] + 1-Octadeca-Trienoylglycerophosphocholine, Sn1-Lpc (18:3, Delta 6, 9, 12) [extracellular]. Transport of 1-Octadeca-Trienoylglycerophosphocholine, Sn1-Lpc (18:3, Delta 6, 9, 12) (No4), encoded by ABCA1.
- 2.17865e-06 prot_O60312 [extracellular] + pmet_PCHOLN1836_HSABCt [cytosol] => ADP [cytosol] + H+ [cytosol] + Pi [cytosol] + 1-Octadeca-Trienoylglycerophosphocholine, Sn1-Lpc (18:3, Delta 6, 9, 12) [extracellular]. Transport of 1-Octadeca-Trienoylglycerophosphocholine, Sn1-Lpc (18:3, Delta 6, 9, 12) (No5), encoded by ATP10A.
- 9.4162e-05 prot_P21439 [extracellular] + pmet_PCHOLN19_HSABCt [cytosol] => ADP [cytosol] + H+ [cytosol] + Pi [cytosol] + 1-Nonadecanoylglycerophosphocholine, Sn1-Lpc (19:0) [extracellular]. Transport of 1-NoNADecanoylglycerophosphocholine, Sn1-Lpc (19:0) (No1), encoded by ABCB4.
- 2.17865e-06 prot_O43520 [extracellular] + pmet_PCHOLN19_HSABCt [cytosol] => ADP [cytosol] + H+ [cytosol] + Pi [cytosol] + 1-Nonadecanoylglycerophosphocholine, Sn1-Lpc (19:0) [extracellular]. Transport of 1-NoNADecanoylglycerophosphocholine, Sn1-Lpc (19:0) (No2), encoded by ATP8B1.
- 2.17865e-06 prot_P98198 [extracellular] + pmet_PCHOLN19_HSABCt [cytosol] => ADP [cytosol] + H+ [cytosol] + Pi [cytosol] + 1-Nonadecanoylglycerophosphocholine, Sn1-Lpc (19:0) [extracellular]. Transport of 1-NoNADecanoylglycerophosphocholine, Sn1-Lpc (19:0) (No3), encoded by ATP8B2.
- 9.4162e-05 prot_O95477 [extracellular] + pmet_PCHOLN19_HSABCt [cytosol] => ADP [cytosol] + H+ [cytosol] + Pi [cytosol] + 1-Nonadecanoylglycerophosphocholine, Sn1-Lpc (19:0) [extracellular]. Transport of 1-NoNADecanoylglycerophosphocholine, Sn1-Lpc (19:0) (No4), encoded by ABCA1.
- 2.17865e-06 prot_O60312 [extracellular] + pmet_PCHOLN19_HSABCt [cytosol] => ADP [cytosol] + H+ [cytosol] + Pi [cytosol] + 1-Nonadecanoylglycerophosphocholine, Sn1-Lpc (19:0) [extracellular]. Transport of 1-NoNADecanoylglycerophosphocholine, Sn1-Lpc (19:0) (No5), encoded by ATP10A.
- 9.4162e-05 prot_P21439 [extracellular] + pmet_PCHOLN201_HSABCt [cytosol] => ADP [cytosol] + H+ [cytosol] + Pi [cytosol] + 1-Eicosenoylglycerophosphocholine (Delta 11) ,Sn1-Lpc (20:1) [extracellular]. Transport of 1-Eicosenoylglycerophosphocholine (Delta 11) , Sn1-Lpc (20:1) (No1), encoded by ABCB4.
- 2.17865e-06 prot_O43520 [extracellular] + pmet_PCHOLN201_HSABCt [cytosol] => ADP [cytosol] + H+ [cytosol] + Pi [cytosol] + 1-Eicosenoylglycerophosphocholine (Delta 11) ,Sn1-Lpc (20:1) [extracellular]. Transport of 1-Eicosenoylglycerophosphocholine (Delta 11) , Sn1-Lpc (20:1) (No2), encoded by ATP8B1.
- 2.17865e-06 prot_P98198 [extracellular] + pmet_PCHOLN201_HSABCt [cytosol] => ADP [cytosol] + H+ [cytosol] + Pi [cytosol] + 1-Eicosenoylglycerophosphocholine (Delta 11) ,Sn1-Lpc (20:1) [extracellular]. Transport of 1-Eicosenoylglycerophosphocholine (Delta 11) , Sn1-Lpc (20:1) (No3), encoded by ATP8B2.
- 9.4162e-05 prot_O95477 [extracellular] + pmet_PCHOLN201_HSABCt [cytosol] => ADP [cytosol] + H+ [cytosol] + Pi [cytosol] + 1-Eicosenoylglycerophosphocholine (Delta 11) ,Sn1-Lpc (20:1) [extracellular]. Transport of 1-Eicosenoylglycerophosphocholine (Delta 11) , Sn1-Lpc (20:1) (No4), encoded by ABCA1.
- 2.17865e-06 prot_O60312 [extracellular] + pmet_PCHOLN201_HSABCt [cytosol] => ADP [cytosol] + H+ [cytosol] + Pi [cytosol] + 1-Eicosenoylglycerophosphocholine (Delta 11) ,Sn1-Lpc (20:1) [extracellular]. Transport of 1-Eicosenoylglycerophosphocholine (Delta 11) , Sn1-Lpc (20:1) (No5), encoded by ATP10A.
- 9.4162e-05 prot_P21439 [extracellular] + pmet_PCHOLN203_HSABCt [cytosol] => ADP [cytosol] + H+ [cytosol] + Pi [cytosol] + 1-Dihomo-Linolenoylglycerophosphocholine (20:3, Delta 8, 11, 14), Lysopc A C20:3 [extracellular]. Transport of 1-Dihomo-Linolenoylglycerophosphocholine (20:3, Delta 8, 11, 14), Lysopc A C20:3 (No1), encoded by ABCB4.
- 2.17865e-06 prot_O43520 [extracellular] + pmet_PCHOLN203_HSABCt [cytosol] => ADP [cytosol] + H+ [cytosol] + Pi [cytosol] + 1-Dihomo-Linolenoylglycerophosphocholine (20:3, Delta 8, 11, 14), Lysopc A C20:3 [extracellular]. Transport of 1-Dihomo-Linolenoylglycerophosphocholine (20:3, Delta 8, 11, 14), Lysopc A C20:3 (No2), encoded by ATP8B1.
- 2.17865e-06 prot_P98198 [extracellular] + pmet_PCHOLN203_HSABCt [cytosol] => ADP [cytosol] + H+ [cytosol] + Pi [cytosol] + 1-Dihomo-Linolenoylglycerophosphocholine (20:3, Delta 8, 11, 14), Lysopc A C20:3 [extracellular]. Transport of 1-Dihomo-Linolenoylglycerophosphocholine (20:3, Delta 8, 11, 14), Lysopc A C20:3 (No3), encoded by ATP8B2.
- 9.4162e-05 prot_O95477 [extracellular] + pmet_PCHOLN203_HSABCt [cytosol] => ADP [cytosol] + H+ [cytosol] + Pi [cytosol] + 1-Dihomo-Linolenoylglycerophosphocholine (20:3, Delta 8, 11, 14), Lysopc A C20:3 [extracellular]. Transport of 1-Dihomo-Linolenoylglycerophosphocholine (20:3, Delta 8, 11, 14), Lysopc A C20:3 (No4), encoded by ABCA1.
- 2.17865e-06 prot_O60312 [extracellular] + pmet_PCHOLN203_HSABCt [cytosol] => ADP [cytosol] + H+ [cytosol] + Pi [cytosol] + 1-Dihomo-Linolenoylglycerophosphocholine (20:3, Delta 8, 11, 14), Lysopc A C20:3 [extracellular]. Transport of 1-Dihomo-Linolenoylglycerophosphocholine (20:3, Delta 8, 11, 14), Lysopc A C20:3 (No5), encoded by ATP10A.
- 9.4162e-05 prot_P21439 [extracellular] + pmet_PCHOLN204_HSABCt [cytosol] => ADP [cytosol] + H+ [cytosol] + Pi [cytosol] + 1-Eicosatetraenoylglycerophosphocholine (Delta 8, 11, 14, 17), Sn1-Lpc (20:4) [extracellular]. Transport of 1-Eicosatetraenoylglycerophosphocholine (Delta 8, 11, 14, 17), Sn1-Lpc (20:4) (No1), encoded by ABCB4.
- 2.17865e-06 prot_O43520 [extracellular] + pmet_PCHOLN204_HSABCt [cytosol] => ADP [cytosol] + H+ [cytosol] + Pi [cytosol] + 1-Eicosatetraenoylglycerophosphocholine (Delta 8, 11, 14, 17), Sn1-Lpc (20:4) [extracellular]. Transport of 1-Eicosatetraenoylglycerophosphocholine (Delta 8, 11, 14, 17), Sn1-Lpc (20:4) (No2), encoded by ATP8B1.
- 2.17865e-06 prot_P98198 [extracellular] + pmet_PCHOLN204_HSABCt [cytosol] => ADP [cytosol] + H+ [cytosol] + Pi [cytosol] + 1-Eicosatetraenoylglycerophosphocholine (Delta 8, 11, 14, 17), Sn1-Lpc (20:4) [extracellular]. Transport of 1-Eicosatetraenoylglycerophosphocholine (Delta 8, 11, 14, 17), Sn1-Lpc (20:4) (No3), encoded by ATP8B2.
- 9.4162e-05 prot_O95477 [extracellular] + pmet_PCHOLN204_HSABCt [cytosol] => ADP [cytosol] + H+ [cytosol] + Pi [cytosol] + 1-Eicosatetraenoylglycerophosphocholine (Delta 8, 11, 14, 17), Sn1-Lpc (20:4) [extracellular]. Transport of 1-Eicosatetraenoylglycerophosphocholine (Delta 8, 11, 14, 17), Sn1-Lpc (20:4) (No4), encoded by ABCA1.
- 2.17865e-06 prot_O60312 [extracellular] + pmet_PCHOLN204_HSABCt [cytosol] => ADP [cytosol] + H+ [cytosol] + Pi [cytosol] + 1-Eicosatetraenoylglycerophosphocholine (Delta 8, 11, 14, 17), Sn1-Lpc (20:4) [extracellular]. Transport of 1-Eicosatetraenoylglycerophosphocholine (Delta 8, 11, 14, 17), Sn1-Lpc (20:4) (No5), encoded by ATP10A.
- 9.4162e-05 prot_P21439 [extracellular] + pmet_PCHOLN205_HSABCt [cytosol] => ADP [cytosol] + H+ [cytosol] + Pi [cytosol] + 1-Eicosapentenoylglycerophosphocholine (Delta 5, 8, 11, 14, 17), Sn1-Lpc (20:5) [extracellular]. Transport of 1-Eicosapentenoylglycerophosphocholine (Delta 5, 8, 11, 14, 17), Sn1-Lpc (20:5) (No1), encoded by ABCB4.
- 2.17865e-06 prot_O43520 [extracellular] + pmet_PCHOLN205_HSABCt [cytosol] => ADP [cytosol] + H+ [cytosol] + Pi [cytosol] + 1-Eicosapentenoylglycerophosphocholine (Delta 5, 8, 11, 14, 17), Sn1-Lpc (20:5) [extracellular]. Transport of 1-Eicosapentenoylglycerophosphocholine (Delta 5, 8, 11, 14, 17), Sn1-Lpc (20:5) (No2), encoded by ATP8B1.
- 2.17865e-06 prot_P98198 [extracellular] + pmet_PCHOLN205_HSABCt [cytosol] => ADP [cytosol] + H+ [cytosol] + Pi [cytosol] + 1-Eicosapentenoylglycerophosphocholine (Delta 5, 8, 11, 14, 17), Sn1-Lpc (20:5) [extracellular]. Transport of 1-Eicosapentenoylglycerophosphocholine (Delta 5, 8, 11, 14, 17), Sn1-Lpc (20:5) (No3), encoded by ATP8B2.
- 9.4162e-05 prot_O95477 [extracellular] + pmet_PCHOLN205_HSABCt [cytosol] => ADP [cytosol] + H+ [cytosol] + Pi [cytosol] + 1-Eicosapentenoylglycerophosphocholine (Delta 5, 8, 11, 14, 17), Sn1-Lpc (20:5) [extracellular]. Transport of 1-Eicosapentenoylglycerophosphocholine (Delta 5, 8, 11, 14, 17), Sn1-Lpc (20:5) (No4), encoded by ABCA1.
- 2.17865e-06 prot_O60312 [extracellular] + pmet_PCHOLN205_HSABCt [cytosol] => ADP [cytosol] + H+ [cytosol] + Pi [cytosol] + 1-Eicosapentenoylglycerophosphocholine (Delta 5, 8, 11, 14, 17), Sn1-Lpc (20:5) [extracellular]. Transport of 1-Eicosapentenoylglycerophosphocholine (Delta 5, 8, 11, 14, 17), Sn1-Lpc (20:5) (No5), encoded by ATP10A.
- 9.4162e-05 prot_P21439 [extracellular] + pmet_PCHOLN224_HSABCt [cytosol] => ADP [cytosol] + H+ [cytosol] + Pi [cytosol] + 1-Docosatetraenoylglycerophosphocholine (Delta 7, 10, 13, 16), Sn1-Lpc (22:4) [extracellular]. Transport of 1-Docosatetraenoylglycerophosphocholine (Delta 7, 10, 13, 16), Sn1-Lpc (22:4) (No1), encoded by ABCB4.
- 2.17865e-06 prot_O43520 [extracellular] + pmet_PCHOLN224_HSABCt [cytosol] => ADP [cytosol] + H+ [cytosol] + Pi [cytosol] + 1-Docosatetraenoylglycerophosphocholine (Delta 7, 10, 13, 16), Sn1-Lpc (22:4) [extracellular]. Transport of 1-Docosatetraenoylglycerophosphocholine (Delta 7, 10, 13, 16), Sn1-Lpc (22:4) (No2), encoded by ATP8B1.
- 2.17865e-06 prot_P98198 [extracellular] + pmet_PCHOLN224_HSABCt [cytosol] => ADP [cytosol] + H+ [cytosol] + Pi [cytosol] + 1-Docosatetraenoylglycerophosphocholine (Delta 7, 10, 13, 16), Sn1-Lpc (22:4) [extracellular]. Transport of 1-Docosatetraenoylglycerophosphocholine (Delta 7, 10, 13, 16), Sn1-Lpc (22:4) (No3), encoded by ATP8B2.
- 9.4162e-05 prot_O95477 [extracellular] + pmet_PCHOLN224_HSABCt [cytosol] => ADP [cytosol] + H+ [cytosol] + Pi [cytosol] + 1-Docosatetraenoylglycerophosphocholine (Delta 7, 10, 13, 16), Sn1-Lpc (22:4) [extracellular]. Transport of 1-Docosatetraenoylglycerophosphocholine (Delta 7, 10, 13, 16), Sn1-Lpc (22:4) (No4), encoded by ABCA1.
- 2.17865e-06 prot_O60312 [extracellular] + pmet_PCHOLN224_HSABCt [cytosol] => ADP [cytosol] + H+ [cytosol] + Pi [cytosol] + 1-Docosatetraenoylglycerophosphocholine (Delta 7, 10, 13, 16), Sn1-Lpc (22:4) [extracellular]. Transport of 1-Docosatetraenoylglycerophosphocholine (Delta 7, 10, 13, 16), Sn1-Lpc (22:4) (No5), encoded by ATP10A.
- 9.4162e-05 prot_P21439 [extracellular] + pmet_PCHOLN225_HSABCt [cytosol] => ADP [cytosol] + H+ [cytosol] + Pi [cytosol] + 1-Docosapentenoylglycerophosphocholine (Delta 7, 10, 13, 16, 19), Sn1-Lpc (22:5)-W3 [extracellular]. Transport of 1-Docosapentenoylglycerophosphocholine (Delta 7, 10, 13, 16, 19), Sn1-Lpc (22:5)-W3 (No1), encoded by ABCB4.
- 2.17865e-06 prot_O43520 [extracellular] + pmet_PCHOLN225_HSABCt [cytosol] => ADP [cytosol] + H+ [cytosol] + Pi [cytosol] + 1-Docosapentenoylglycerophosphocholine (Delta 7, 10, 13, 16, 19), Sn1-Lpc (22:5)-W3 [extracellular]. Transport of 1-Docosapentenoylglycerophosphocholine (Delta 7, 10, 13, 16, 19), Sn1-Lpc (22:5)-W3 (No2), encoded by ATP8B1.
- 2.17865e-06 prot_P98198 [extracellular] + pmet_PCHOLN225_HSABCt [cytosol] => ADP [cytosol] + H+ [cytosol] + Pi [cytosol] + 1-Docosapentenoylglycerophosphocholine (Delta 7, 10, 13, 16, 19), Sn1-Lpc (22:5)-W3 [extracellular]. Transport of 1-Docosapentenoylglycerophosphocholine (Delta 7, 10, 13, 16, 19), Sn1-Lpc (22:5)-W3 (No3), encoded by ATP8B2.
- 9.4162e-05 prot_O95477 [extracellular] + pmet_PCHOLN225_HSABCt [cytosol] => ADP [cytosol] + H+ [cytosol] + Pi [cytosol] + 1-Docosapentenoylglycerophosphocholine (Delta 7, 10, 13, 16, 19), Sn1-Lpc (22:5)-W3 [extracellular]. Transport of 1-Docosapentenoylglycerophosphocholine (Delta 7, 10, 13, 16, 19), Sn1-Lpc (22:5)-W3 (No4), encoded by ABCA1.
- 2.17865e-06 prot_O60312 [extracellular] + pmet_PCHOLN225_HSABCt [cytosol] => ADP [cytosol] + H+ [cytosol] + Pi [cytosol] + 1-Docosapentenoylglycerophosphocholine (Delta 7, 10, 13, 16, 19), Sn1-Lpc (22:5)-W3 [extracellular]. Transport of 1-Docosapentenoylglycerophosphocholine (Delta 7, 10, 13, 16, 19), Sn1-Lpc (22:5)-W3 (No5), encoded by ATP10A.
- 9.4162e-05 prot_P21439 [extracellular] + pmet_PCHOLN2254_HSABCt [cytosol] => ADP [cytosol] + H+ [cytosol] + Pi [cytosol] + 1-Docosapentenoylglycerophosphocholine (Delta 4, 7, 10, 13, 16), Sn1-Lpc (22:5)-W6 [extracellular]. Transport of 1-Docosapentenoylglycerophosphocholine (Delta 4, 7, 10, 13, 16), Sn1-Lpc (22:5)-W6 (No1), encoded by ABCB4.
- 2.17865e-06 prot_O43520 [extracellular] + pmet_PCHOLN2254_HSABCt [cytosol] => ADP [cytosol] + H+ [cytosol] + Pi [cytosol] + 1-Docosapentenoylglycerophosphocholine (Delta 4, 7, 10, 13, 16), Sn1-Lpc (22:5)-W6 [extracellular]. Transport of 1-Docosapentenoylglycerophosphocholine (Delta 4, 7, 10, 13, 16), Sn1-Lpc (22:5)-W6 (No2), encoded by ATP8B1.
- 2.17865e-06 prot_P98198 [extracellular] + pmet_PCHOLN2254_HSABCt [cytosol] => ADP [cytosol] + H+ [cytosol] + Pi [cytosol] + 1-Docosapentenoylglycerophosphocholine (Delta 4, 7, 10, 13, 16), Sn1-Lpc (22:5)-W6 [extracellular]. Transport of 1-Docosapentenoylglycerophosphocholine (Delta 4, 7, 10, 13, 16), Sn1-Lpc (22:5)-W6 (No3), encoded by ATP8B2.
- 9.4162e-05 prot_O95477 [extracellular] + pmet_PCHOLN2254_HSABCt [cytosol] => ADP [cytosol] + H+ [cytosol] + Pi [cytosol] + 1-Docosapentenoylglycerophosphocholine (Delta 4, 7, 10, 13, 16), Sn1-Lpc (22:5)-W6 [extracellular]. Transport of 1-Docosapentenoylglycerophosphocholine (Delta 4, 7, 10, 13, 16), Sn1-Lpc (22:5)-W6 (No4), encoded by ABCA1.
- 2.17865e-06 prot_O60312 [extracellular] + pmet_PCHOLN2254_HSABCt [cytosol] => ADP [cytosol] + H+ [cytosol] + Pi [cytosol] + 1-Docosapentenoylglycerophosphocholine (Delta 4, 7, 10, 13, 16), Sn1-Lpc (22:5)-W6 [extracellular]. Transport of 1-Docosapentenoylglycerophosphocholine (Delta 4, 7, 10, 13, 16), Sn1-Lpc (22:5)-W6 (No5), encoded by ATP10A.
- 9.4162e-05 prot_P21439 [extracellular] + pmet_PCHOLN264_HSABCt [cytosol] => ADP [cytosol] + H+ [cytosol] + Pi [cytosol] + 1-Lignocericylglycerophosphocholine (24:0), Lysopc A C24 [extracellular]. Transport of 1-Lignocericylglycerophosphocholine (24:0), Lysopc A C24 (No1), encoded by ABCB4.
- 2.17865e-06 prot_O43520 [extracellular] + pmet_PCHOLN264_HSABCt [cytosol] => ADP [cytosol] + H+ [cytosol] + Pi [cytosol] + 1-Lignocericylglycerophosphocholine (24:0), Lysopc A C24 [extracellular]. Transport of 1-Lignocericylglycerophosphocholine (24:0), Lysopc A C24 (No2), encoded by ATP8B1.
- 2.17865e-06 prot_P98198 [extracellular] + pmet_PCHOLN264_HSABCt [cytosol] => ADP [cytosol] + H+ [cytosol] + Pi [cytosol] + 1-Lignocericylglycerophosphocholine (24:0), Lysopc A C24 [extracellular]. Transport of 1-Lignocericylglycerophosphocholine (24:0), Lysopc A C24 (No3), encoded by ATP8B2.
- 9.4162e-05 prot_O95477 [extracellular] + pmet_PCHOLN264_HSABCt [cytosol] => ADP [cytosol] + H+ [cytosol] + Pi [cytosol] + 1-Lignocericylglycerophosphocholine (24:0), Lysopc A C24 [extracellular]. Transport of 1-Lignocericylglycerophosphocholine (24:0), Lysopc A C24 (No4), encoded by ABCA1.
- 2.17865e-06 prot_O60312 [extracellular] + pmet_PCHOLN264_HSABCt [cytosol] => ADP [cytosol] + H+ [cytosol] + Pi [cytosol] + 1-Lignocericylglycerophosphocholine (24:0), Lysopc A C24 [extracellular]. Transport of 1-Lignocericylglycerophosphocholine (24:0), Lysopc A C24 (No5), encoded by ATP10A.
- 9.4162e-05 prot_P21439 [extracellular] + pmet_PCHOLOLE_HSABCt [cytosol] => ADP [cytosol] + H+ [cytosol] + Pi [cytosol] + 1-Oleoylglycerophosphocholine (Delta 9) [extracellular]. Transport of 1-Oleoylglycerophosphocholine (Delta 9) (No1), encoded by ABCB4.
- 2.17865e-06 prot_O43520 [extracellular] + pmet_PCHOLOLE_HSABCt [cytosol] => ADP [cytosol] + H+ [cytosol] + Pi [cytosol] + 1-Oleoylglycerophosphocholine (Delta 9) [extracellular]. Transport of 1-Oleoylglycerophosphocholine (Delta 9) (No2), encoded by ATP8B1.
- 2.17865e-06 prot_P98198 [extracellular] + pmet_PCHOLOLE_HSABCt [cytosol] => ADP [cytosol] + H+ [cytosol] + Pi [cytosol] + 1-Oleoylglycerophosphocholine (Delta 9) [extracellular]. Transport of 1-Oleoylglycerophosphocholine (Delta 9) (No3), encoded by ATP8B2.
- 9.4162e-05 prot_O95477 [extracellular] + pmet_PCHOLOLE_HSABCt [cytosol] => ADP [cytosol] + H+ [cytosol] + Pi [cytosol] + 1-Oleoylglycerophosphocholine (Delta 9) [extracellular]. Transport of 1-Oleoylglycerophosphocholine (Delta 9) (No4), encoded by ABCA1.
- 2.17865e-06 prot_O60312 [extracellular] + pmet_PCHOLOLE_HSABCt [cytosol] => ADP [cytosol] + H+ [cytosol] + Pi [cytosol] + 1-Oleoylglycerophosphocholine (Delta 9) [extracellular]. Transport of 1-Oleoylglycerophosphocholine (Delta 9) (No5), encoded by ATP10A.
- 9.4162e-05 prot_P21439 [extracellular] + pmet_PCHOLPALME-HSABCt [cytosol] => ADP [cytosol] + H+ [cytosol] + Pi [cytosol] + 1-Palmitoleoylglycerophosphocholine (Delta 9) [extracellular]. Transport of 1-Palmitoleoylglycerophosphocholine (Delta 9) (No1), encoded by ABCB4.
- 2.17865e-06 prot_O43520 [extracellular] + pmet_PCHOLPALME-HSABCt [cytosol] => ADP [cytosol] + H+ [cytosol] + Pi [cytosol] + 1-Palmitoleoylglycerophosphocholine (Delta 9) [extracellular]. Transport of 1-Palmitoleoylglycerophosphocholine (Delta 9) (No2), encoded by ATP8B1.
- 2.17865e-06 prot_P98198 [extracellular] + pmet_PCHOLPALME-HSABCt [cytosol] => ADP [cytosol] + H+ [cytosol] + Pi [cytosol] + 1-Palmitoleoylglycerophosphocholine (Delta 9) [extracellular]. Transport of 1-Palmitoleoylglycerophosphocholine (Delta 9) (No3), encoded by ATP8B2.
- 9.4162e-05 prot_O95477 [extracellular] + pmet_PCHOLPALME-HSABCt [cytosol] => ADP [cytosol] + H+ [cytosol] + Pi [cytosol] + 1-Palmitoleoylglycerophosphocholine (Delta 9) [extracellular]. Transport of 1-Palmitoleoylglycerophosphocholine (Delta 9) (No4), encoded by ABCA1.
- 2.17865e-06 prot_O60312 [extracellular] + pmet_PCHOLPALME-HSABCt [cytosol] => ADP [cytosol] + H+ [cytosol] + Pi [cytosol] + 1-Palmitoleoylglycerophosphocholine (Delta 9) [extracellular]. Transport of 1-Palmitoleoylglycerophosphocholine (Delta 9) (No5), encoded by ATP10A.
- 9.4162e-05 prot_P21439 [extracellular] + pmet_PCHOLSTE_HSABCt [cytosol] => ADP [cytosol] + H+ [cytosol] + Pi [cytosol] + 1-Stearoylglycerophosphocholine [extracellular]. Transport of 1-Stearoylglycerophosphocholine (No1), encoded by ABCB4.
- 2.17865e-06 prot_O43520 [extracellular] + pmet_PCHOLSTE_HSABCt [cytosol] => ADP [cytosol] + H+ [cytosol] + Pi [cytosol] + 1-Stearoylglycerophosphocholine [extracellular]. Transport of 1-Stearoylglycerophosphocholine (No2), encoded by ATP8B1.
- 2.17865e-06 prot_P98198 [extracellular] + pmet_PCHOLSTE_HSABCt [cytosol] => ADP [cytosol] + H+ [cytosol] + Pi [cytosol] + 1-Stearoylglycerophosphocholine [extracellular]. Transport of 1-Stearoylglycerophosphocholine (No3), encoded by ATP8B2.
- 9.4162e-05 prot_O95477 [extracellular] + pmet_PCHOLSTE_HSABCt [cytosol] => ADP [cytosol] + H+ [cytosol] + Pi [cytosol] + 1-Stearoylglycerophosphocholine [extracellular]. Transport of 1-Stearoylglycerophosphocholine (No4), encoded by ABCA1.
- 2.17865e-06 prot_O60312 [extracellular] + pmet_PCHOLSTE_HSABCt [cytosol] => ADP [cytosol] + H+ [cytosol] + Pi [cytosol] + 1-Stearoylglycerophosphocholine [extracellular]. Transport of 1-Stearoylglycerophosphocholine (No5), encoded by ATP10A.
- 2.17865e-06 prot_P98196 [extracellular] + pmet_PE12_HSABCt [cytosol] => ADP [cytosol] + H+ [cytosol] + Pi [cytosol] + 1-Didecanoylglycerophosphoethanolamine (C12:0 Pe) [extracellular]. Transport of 1-Didecanoylglycerophosphoethanolamine (C12:0 Pe) (No1), encoded by ATP11A.
- 2.17865e-06 prot_Q8NB49 [extracellular] + pmet_PE12_HSABCt [cytosol] => ADP [cytosol] + H+ [cytosol] + Pi [cytosol] + 1-Didecanoylglycerophosphoethanolamine (C12:0 Pe) [extracellular]. Transport of 1-Didecanoylglycerophosphoethanolamine (C12:0 Pe) (No2), encoded by ATP11C.
- 2.17865e-06 prot_P98196 [extracellular] + pmet_Pe13_HSABCt [cytosol] => ADP [cytosol] + H+ [cytosol] + Pi [cytosol] + 1-Tridecanoylglycerophosphoethanolamine (C13:0 Pe) [extracellular]. Transport of 1-Tridecanoylglycerophosphoethanolamine (C13:0 Pe) (No1), encoded by ATP11A.
- 2.17865e-06 prot_Q8NB49 [extracellular] + pmet_Pe13_HSABCt [cytosol] => ADP [cytosol] + H+ [cytosol] + Pi [cytosol] + 1-Tridecanoylglycerophosphoethanolamine (C13:0 Pe) [extracellular]. Transport of 1-Tridecanoylglycerophosphoethanolamine (C13:0 Pe) (No2), encoded by ATP11C.
- 2.17865e-06 prot_P98196 [extracellular] + pmet_PE14_HSABCt [cytosol] => ADP [cytosol] + H+ [cytosol] + Pi [cytosol] + 1-Myristoylglycerophosphoethanolamine (C14:0 Pe) [extracellular]. Transport of 1-Myristoylglycerophosphoethanolamine (C14:0 Pe) (No1), encoded by ATP11A.
- 2.17865e-06 prot_Q8NB49 [extracellular] + pmet_PE14_HSABCt [cytosol] => ADP [cytosol] + H+ [cytosol] + Pi [cytosol] + 1-Myristoylglycerophosphoethanolamine (C14:0 Pe) [extracellular]. Transport of 1-Myristoylglycerophosphoethanolamine (C14:0 Pe) (No2), encoded by ATP11C.
- 2.17865e-06 prot_P98196 [extracellular] + pmet_PE15_HSABCt [cytosol] => ADP [cytosol] + H+ [cytosol] + Pi [cytosol] + 1-Pentadecanoylglycerophosphoethanolamine (C15:0 Pe) [extracellular]. Transport of 1-Pentadecanoylglycerophosphoethanolamine (C15:0 Pe) (No1), encoded by ATP11A.
- 2.17865e-06 prot_Q8NB49 [extracellular] + pmet_PE15_HSABCt [cytosol] => ADP [cytosol] + H+ [cytosol] + Pi [cytosol] + 1-Pentadecanoylglycerophosphoethanolamine (C15:0 Pe) [extracellular]. Transport of 1-Pentadecanoylglycerophosphoethanolamine (C15:0 Pe) (No2), encoded by ATP11C.
- 2.17865e-06 prot_P98196 [extracellular] + pmet_PE161_HSABCt [cytosol] => ADP [cytosol] + H+ [cytosol] + Pi [cytosol] + 1-Hexadecenoylglycerophosphoethanolamine (C16:1 Pe, Delta 9) [extracellular]. Transport of 1-Hexadecenoylglycerophosphoethanolamine (C16:1 Pe, Delta 9) (No1), encoded by ATP11A.
- 2.17865e-06 prot_Q8NB49 [extracellular] + pmet_PE161_HSABCt [cytosol] => ADP [cytosol] + H+ [cytosol] + Pi [cytosol] + 1-Hexadecenoylglycerophosphoethanolamine (C16:1 Pe, Delta 9) [extracellular]. Transport of 1-Hexadecenoylglycerophosphoethanolamine (C16:1 Pe, Delta 9) (No2), encoded by ATP11C.
- 2.17865e-06 prot_P98196 [extracellular] + pmet_PE17_HSABCt [cytosol] => ADP [cytosol] + H+ [cytosol] + Pi [cytosol] + 1-Heptadecanoylglycerophosphoethanolamine (C17:0 Pe) [extracellular]. Transport of 1-Heptadecanoylglycerophosphoethanolamine (C17:0 Pe) (No1), encoded by ATP11A.
- 2.17865e-06 prot_Q8NB49 [extracellular] + pmet_PE17_HSABCt [cytosol] => ADP [cytosol] + H+ [cytosol] + Pi [cytosol] + 1-Heptadecanoylglycerophosphoethanolamine (C17:0 Pe) [extracellular]. Transport of 1-Heptadecanoylglycerophosphoethanolamine (C17:0 Pe) (No2), encoded by ATP11C.
- 2.17865e-06 prot_P98196 [extracellular] + pmet_PE203_HSABCt [cytosol] => ADP [cytosol] + H+ [cytosol] + Pi [cytosol] + 1-Eicosatrienoylglycerophosphoethanolamine (Delta 11, 14, 17), Lpe (20:3) [extracellular]. 1-Eicosatrienoylglycerophosphoethanolamine (Delta 11, 14, 17), Lpe (20:3) (No1), encoded by ATP11A.
- 2.17865e-06 prot_Q8NB49 [extracellular] + pmet_PE203_HSABCt [cytosol] => ADP [cytosol] + H+ [cytosol] + Pi [cytosol] + 1-Eicosatrienoylglycerophosphoethanolamine (Delta 11, 14, 17), Lpe (20:3) [extracellular]. 1-Eicosatrienoylglycerophosphoethanolamine (Delta 11, 14, 17), Lpe (20:3) (No2), encoded by ATP11C.
- 2.17865e-06 prot_P98196 [extracellular] + pmet_PE226_HSABCt [cytosol] => ADP [cytosol] + H+ [cytosol] + Pi [cytosol] + 1-Docosahexenoylglyceroethanolamine (Delta 4, 7, 10, 13, 16, 19), Lpe (22:6) [extracellular]. Transport of 1-Docosahexenoylglyceroethanolamine (Delta 4, 7, 10, 13, 16, 19), Lpe (22:6) (No1), encoded by ATP11A.
- 2.17865e-06 prot_Q8NB49 [extracellular] + pmet_PE226_HSABCt [cytosol] => ADP [cytosol] + H+ [cytosol] + Pi [cytosol] + 1-Docosahexenoylglyceroethanolamine (Delta 4, 7, 10, 13, 16, 19), Lpe (22:6) [extracellular]. Transport of 1-Docosahexenoylglyceroethanolamine (Delta 4, 7, 10, 13, 16, 19), Lpe (22:6) (No2), encoded by ATP11C.
- 2.17865e-06 prot_P98196 [extracellular] + pmet_PE2LINL_HSABCt [cytosol] => ADP [cytosol] + H+ [cytosol] + Pi [cytosol] + 2-Linoleoylglycerophosphoethanolamine [extracellular]. Transport of 2-Linoleoylglycerophosphoethanolamine (No1), encoded by ATP11A.
- 2.17865e-06 prot_Q8NB49 [extracellular] + pmet_PE2LINL_HSABCt [cytosol] => ADP [cytosol] + H+ [cytosol] + Pi [cytosol] + 2-Linoleoylglycerophosphoethanolamine [extracellular]. Transport of 2-Linoleoylglycerophosphoethanolamine (No2), encoded by ATP11C.
- 2.17865e-06 prot_P98196 [extracellular] + pmet_PEAR_HSABCt [cytosol] => ADP [cytosol] + H+ [cytosol] + Pi [cytosol] + 1-Arachidonoyl-Sn-Glycero-3-Phosphoethanolamine [extracellular]. Transport of 1-Arachidonoyl-Sn-Glycero-3-Phosphoethanolamine (No1), encoded by ATP11A.
- 2.17865e-06 prot_Q8NB49 [extracellular] + pmet_PEAR_HSABCt [cytosol] => ADP [cytosol] + H+ [cytosol] + Pi [cytosol] + 1-Arachidonoyl-Sn-Glycero-3-Phosphoethanolamine [extracellular]. Transport of 1-Arachidonoyl-Sn-Glycero-3-Phosphoethanolamine (No2), encoded by ATP11C.
- 2.17865e-06 prot_P98196 [extracellular] + pmet_PEDH203_HSABCt [cytosol] => ADP [cytosol] + H+ [cytosol] + Pi [cytosol] + 1-Dihomo-Linolenoylglycerophosphoethanolamine (20:3, Delta 8, 11, 14) [extracellular]. Transport of 1-Dihomo-Linolenoylglycerophosphoethanolamine (20:3, Delta 8, 11, 14) (No1), encoded by ATP11A.